Carbohydrates and related molecules in an organism or community that the file does not name
Subsystem of SRR9221899.asm1 (Gibbons-Lab/2021_microbiome_course_data), a genome-scale metabolic model of an organism or community that the file does not name. It holds 17 reactions and 10 genes.
The model file names no subsystems; reactions are grouped by the subsystem or pathway that their identifiers have in BiGG, VMH, KEGG or MetaCyc, so a group may be only a fragment of its pathway.

1. Aldehyde dehydrogenase  propanal  NAD (ALDD3)
   H2O + NAD+ + Propanal → 2 H+ + NADH + Propionate (n-C3:0)  (cytosol)
   Genes: k79_111_63

2. Aldehyde dehydrogenase  aminoacetaldehyde  NAD (ALDD31_1)
   Aminoacetaldehyde C2H5NO + H2O + NAD+ → Glycine + 2 H+ + NADH  (cytosol)
   Genes: k79_111_63

3. Aldehyde dehydrogenase  methylmalonate semialdehyde  NAD (ALDD4x)
   H2O + S Methylmalonate semialdehyde + NAD+ → 2 H+ + Methylmalonate + NADH  (cytosol)
   Genes: k79_111_63

4. Aldehyde dehydrogenase  hexanal  NAD (ALDD6), EC 1.2.1.3, 1.2.1.36, 1.2.1.48, 1.2.1.5
   H2O + Hexanal + NAD+ → 2 H+ + Hexanoate (n-C6:0) + NADH  (cytosol)
   Genes: k79_111_63

5. Arabinose reductase (ARABRr), EC 1.1.1.2, 1.1.1.21
   L-Arabinose + H+ + NADPH ⇌ L Arabinitol + NADP+  (cytosol)
   Genes: k79_35_102

6. Beta glucosidase  cellobiose (BG_CELLB), EC 3.2.1.21, 3.2.1.74
   Cellobiose + H2O → 2 D-Glucose  (extracellular space)
   Genes: k79_35_105 or k79_71_50

7. Beta glucosidase  methyl alpha D glucoside (BG_MADG), EC 3.2.1.21
   H2O + Alpha Methyl D glucoside → D-Glucose + Methanol  (extracellular space)
   Genes: k79_71_50

8. Beta glucosidase (BG_MBDG), EC 3.2.1.21
   H2O + Beta Methylglucoside → D-Glucose + Methanol  (extracellular space)
   Genes: k79_71_50

9. Galactarate dehydratase (GALCTD_1), EC 4.2.1.42
   D Galactarate → 5 Dehydro 4 deoxy D glucarate + H2O  (cytosol)
   Genes: k79_20_10

10. 5 dehydro 4 deoxyglucarate dehydratase (D4DGCD)
   5 Dehydro 4 deoxy D glucarate + H+ → 2 5 Dioxopentanoate + CO2 + H2O  (cytosol)
   Genes: k79_83_27

11. 5 dehydro 4 deoxyglucarate aldolase (GLCRAL_1), EC 4.1.2.20
   5 Dehydro 4 deoxy D glucarate → 2 Hydroxy 3 oxopropanoate + Pyruvate  (cytosol)

12. 2 hydroxy 3 oxopropionate reductase  NAD (HOXPRx), EC 1.1.1.60
   (R)-Glycerate + NAD+ ⇌ 2 Hydroxy 3 oxopropanoate + H+ + NADH  (cytosol)
   Genes: k79_83_69

13. Glucarate dehydratase (GLCRD_1), EC 4.2.1.40
   D-Glucarate → 5 Dehydro 4 deoxy D glucarate + H2O  (cytosol)

14. Inositol catabolic reactions  lumped (INSCR)
   2-Inosose + ATP → ADP + Dihydroxyacetone phosphate + 2 H+ + Malonate semialdehyde  (cytosol)
   Genes: k79_75_23

15. Methyl cis aconitase (MCA)
   2-Methylcitrate ⇌ Methylisocitrate  (cytosol)

16. Maltodextrin glucosidase  dextrin (MLTG6)
   Dextrin + 2 H2O → 2 D-Glucose  (cytosol)
   Genes: k79_65_27

17. Salicin 6 phosphate glucohydrolase (S6PG), EC 3.2.1.86
   H2O + Salicin 6-phosphate → 2 Hydroxymethyl phenol + D-Glucose 6-phosphate  (cytosol)
   Genes: k79_106_28 or k79_35_105 or (k79_106_28 and k79_35_105)

Genes: k79_111_63, k79_35_102, k79_35_105, k79_71_50, k79_83_27, k79_20_10, k79_83_69, k79_75_23, k79_65_27, k79_106_28